# Cardiolipin Biosynthesis CL(i-13:0/15:0/15:0/i-19:0) (SMP0232641)

Organism: Homo sapiens
Category: Metabolite Pathway / Metabolic

## Reactions among these elements
1. Dihydroxyacetone phosphate + NADH => Glycerol 3-phosphate + NAD; catalyst: Glycerol-3-phosphate dehydrogenase [NAD(+)], cytoplasmic (GPD1)
2. Isotridecanoyl-CoA + Glycerol 3-phosphate => Coenzyme A + LysoPA(i-13:0/0:0); catalyst: Glycerol-3-phosphate acyltransferase (GPAM)

## Proteins
Glycerol-3-phosphate dehydrogenase [NAD(+)], cytoplasmic (GPD1, P21695); 1-Acyl-sn-glycerol-3-phosphate acyltransferase epsilon (AGPAT5, Q9NUQ2); Phosphatidate cytidylyltransferase 2 (CDS2, O95674); CDP-diacylglycerol--glycerol-3-phosphate 3-phosphatidyltransferase, mitochondrial (PGS1, Q32NB8); Phosphatidylglycerophosphatase and protein-tyrosine phosphatase 1 (PTPMT1, Q8WUK0); Cardiolipin synthase (CRLS1, Q9UJA2)

## Metabolites
Cytidine monophosphate; Cytidine triphosphate; Dihydroxyacetone phosphate; Glycerol 3-phosphate; Isotridecanoyl-CoA; LysoPA(i-13:0/0:0); NAD; NADH; Pentadecanoyl-CoA; PG(16:0/16:0)

## Description
Cardiolipin (CL) is an important component of the inner mitochondrial membrane where it constitutes about 20% of the total lipid composition. It is essential for the optimal function of numerous enzymes that are involved in mitochondrial energy metabolism (Wikipedia). Cardiolipin biosynthesis occurs mainly in the mitochondria, but there also exists an alternative synthesis route for CDP-diacylglycerol that takes place in the endoplasmic reticulum. This second route may supplement this pathway. All membrane-localized enzymes are coloured dark green in the image. First, dihydroxyacetone phosphate (or glycerone phosphate) from glycolysis is used by the cytosolic enzyme glycerol-3-phosphate dehydrogenase [NAD(+)] to synthesize sn-glycerol 3-phosphate. Second, the mitochondrial outer membrane enzyme glycerol-3-phosphate acyltransferase esterifies an acyl-group to the sn-1 position of sn-glycerol 3-phosphate to form 1-acyl-sn-glycerol 3-phosphate (lysophosphatidic acid or LPA). Third, the enzyme 1-acyl-sn-glycerol-3-phosphate acyltransferase converts LPA into phosphatidic acid (PA or 1,2-diacyl-sn-glycerol 3-phosphate) by esterifying an acyl-group to the sn-2 position of the glycerol backbone. PA is then transferred to the inner mitochondrial membrane to continue cardiolipin synthesis. Fourth, magnesium-dependent phosphatidate cytidylyltransferase catalyzes the conversion of PA into CDP-diacylglycerol. Fifth, CDP-diacylglycerol--glycerol-3-phosphate 3-phosphatidyltransferase synthesizes phosphatidylglycerophosphate (PGP). Sixth, phosphatidylglycerophosphatase and protein-tyrosine phosphatase dephosphorylates PGP to form phosphatidylglycerol (PG). Last, cardiolipin synthase catalyzes the synthesis of cardiolipin by transferring a phosphatidyl group from a second CDP-diacylglycerol to PG. It requires a divalent metal cation cofactor.

## References
PMID 16678169, PMID 21173190, PMID 22409430, PMID 18238778, PMID 16460752, PMID 24549054, PMID 7772607, PMID 14702039, PMID 17974005